One subsystem of Path2Models BMID000000142471, a genome-scale metabolic model of Methanoregula formicica (strain DSM 22288 / NBRC 105244 / SMSP): 3 reactions and 2 genes.
The model assigns no subsystems; reactions are grouped by the KEGG pathway of their KEGG reaction, so a group may be only a fragment of its pathway. Arrows are two-way because the pipeline did not curate directions.

reaction | equation | compartment | EC | gene rule | PMID
Biotinyl-5'-AMP:apo-[carboxylase] ligase (AMP-forming) | H(+) + AMP + Holo-[carboxylase] <-> biotinyl-5'-AMP + Apo-[carboxylase] | intracellular | 6.3.4.10, 6.3.4.11, 6.3.4.15, 6.3.4.9 | METFOR_RS06560 | -
biotin:CoA ligase (AMP-forming) | H(+) + ATP + biotin <-> diphosphate(3-) + biotinyl-5'-AMP | intracellular | 6.2.1.11, 6.3.4.10, 6.3.4.11, 6.3.4.15, 6.3.4.9 | METFOR_RS06560 | -
dethiobiotin:sulfur sulfurtransferase | 2 H(+) + dethiobiotin(1-) + 2 S-adenosyl-L-methionine + 2 e(-) + a sulfur acceptor <-> biotin + 2 5'-deoxyadenosine + 2 L-methionine zwitterion | intracellular | 2.8.1.6 | hmdB | -

Genes: METFOR_RS06560, hmdB

Subsystem: Biotin metabolism